One subsystem of HOP92 (SysBioChalmers/EnzymeConstrained_humanModels), a genome-scale metabolic model of Homo sapiens: 38 reactions and 54 genes.

- ethanol + NAD+ → acetaldehyde + H+ + NADH in the cytosol. HMR_3905 (EC 1.1.1.1, 1.1.1.71), encoded by ADHFE1 or PTGR3 or ADH5. PMID 10868354, 12491384, 12818203, 14674758, 15289102, 15299346, 15327949, 15682493, 15713978.
- acetaldehyde + H2O + NADP+ → acetate + 2 H+ + NADPH in the cytosol. HMR_4283 (EC 1.2.1.5), encoded by ALDH3B1 or ALDH1A3. PMID 16411662, 2060039, 7779080, 8155713, 8605195, 9228057.
- acetate + ATP + CoA → acetyl-CoA + AMP + PPi in the cytosol. HMR_4097 (EC 6.2.1.1), encoded by ACSS2. PMID 10843999, 11150295, 2884217, 4737256, 5995.
- acetate + ATP + H+ → acetyl adenylate + PPi in the cytosol. HMR_4133 (EC 6.2.1.1), encoded by ACSS2. PMID 10843999, 14086739, 238571, 2901103.
- acetyl adenylate + CoA → acetyl-CoA + AMP + H+ in the cytosol. HMR_4108 (EC 6.2.1.1), encoded by ACSS2. PMID 10843999, 14086739, 238571, 2901103.
- ethanol + NADP+ → acetaldehyde + H+ + NADPH in the cytosol. HMR_3907 (EC 1.1.1.2), encoded by AKR1A1.
- H+ + NADH + pyruvate ⇌ L-lactate + NAD+ in the peroxisome. HMR_4281 (EC 1.1.1.27), encoded by LDHB or LDHA or UEVLD. PMID 12042361, 17045662, 7449128, 9927705.
- acetaldehyde + H2O + NAD+ → acetate + 2 H+ + NADH in the mitochondria. HMR_8357 (EC 1.2.1.3), encoded by ALDH3A2 or ALDH2 or ALDH1B1 or ALDH9A1 or ALDH7A1.
- acetate + ATP + CoA → acetyl-CoA + AMP + PPi in the mitochondria. HMR_4099 (EC 6.2.1.1), encoded by ACSS3 or ACSS1. PMID 10843999, 11150295, 2884217, 4737256, 5995.
- H2O + methylglyoxal + NADP+ → 2 H+ + NADPH + pyruvate in the cytosol. HMR_4360 (EC 1.2.1.49), encoded by PTGR3. PMID 20958, 4383524, 4391087, 6014, 7107625, 7107626, 7144586, 7763257, 7993370.
- H+ + NADH + pyruvate ⇌ L-lactate + NAD+ in the cytosol. HMR_4388 (EC 1.1.1.27), encoded by LDHB or LDHA or UEVLD. PMID 12042361, 17045662, 7449128, 9927705.
- 2-phospho-D-glycerate ⇌ H2O + PEP in the cytosol. HMR_4363 (EC 4.2.1.11), encoded by ENO1 or ENO3 or ENO2. PMID 3536714, 7357031.
- ADP + H+ + PEP → ATP + pyruvate in the cytosol. HMR_4358 (EC 2.7.1.40), encoded by PKM or TMEM54 or HCN3. PMID 1009117, 7154942.
- 2-phospho-D-glycerate ⇌ 3-phospho-D-glycerate in the cytosol. HMR_4365 (EC 5.4.2.11), encoded by PGAM1 or BPGM. PMID 2840859, 6322090, 9688259.
- 1,3-bisphospho-D-glycerate + ADP ⇌ 3-phospho-D-glycerate + ATP in the cytosol. HMR_4368 (EC 2.7.2.3), encoded by PGK1 or MIA3. PMID 367367, 4203909.
- 1,3-bisphospho-D-glycerate + H2O → 3-phospho-D-glycerate + H+ + Pi in the cytosol. HMR_4370 (EC 3.6.1.7), encoded by ACYP1 or ACYP2.
- 1,3-bisphospho-D-glycerate → 2,3-bisphospho-D-glycerate + H+ in the cytosol. HMR_4371 (EC 5.4.2.1, 5.4.2.4), encoded by PGAM1 or BPGM.
- 2,3-bisphospho-D-glycerate + H2O → 3-phospho-D-glycerate + Pi in the cytosol. HMR_4372 (EC 3.1.3.13), encoded by BPGM.
- 1,3-bisphospho-D-glycerate + H+ + NADH ⇌ GAP + NAD+ + Pi in the cytosol. HMR_4373 (EC 1.2.1.12), encoded by GAPDH. PMID 12027953, 14993695, 3370218, 7144574.
- DHAP + GAP ⇌ fructose-1,6-bisphosphate in the cytosol. HMR_4375 (EC 4.1.2.13), encoded by ALDOC or ALDOA or LOC112694756. PMID 10641038, 10797566, 12417303, 12676688, 1392515, 2752067.
- fructose-1,6-bisphosphate + H2O → fructose-6-phosphate + Pi in the cytosol. HMR_4377 (EC 3.1.3.11), encoded by FBP1. PMID 15295071, 214743, 3032541.
- ATP + fructose-6-phosphate → ADP + fructose-1,6-bisphosphate + H+ in the cytosol. HMR_4379 (EC 2.7.1.11), encoded by PFKP or PFKL or PFKM. PMID 12049998, 5667967.
- fructose-6-phosphate + UTP → fructose-1,6-bisphosphate + H+ + UDP in the cytosol. HMR_4301 (EC 2.7.1.11), encoded by PFKP or PFKL or PFKM or CFAP410. PMID 11945275, 4276999.
- fructose-6-phosphate ⇌ glucose-6-phosphate in the cytosol. HMR_4381 (EC 5.3.1.9), encoded by GPI. PMID 2272676, 2843500.
- glucose-1-phosphate ⇌ glucose-6-phosphate in the cytosol. HMR_4396 (EC 5.4.2.2, 5.4.2.5, 5.4.2.6, 5.2.2.2), encoded by PGM1 or PGM2. PMID 600270.
- beta-D-glucose-6-phosphate ⇌ glucose-6-phosphate in the cytosol. Alpha-D-Glucose 6-Phosphate Ketol-Isomerase (EC 5.3.1.9), encoded by GPI.
- beta-D-glucose-6-phosphate ⇌ fructose-6-phosphate in the cytosol. Beta-D-Glucose 6-Phosphate Ketol-Isomerase (EC 5.3.1.9), encoded by GPI.
- DHAP ⇌ GAP in the cytosol. HMR_4391 (EC 5.3.1.1), encoded by TPI1. PMID 1168838, 15262334, 15522269, 1959537, 2339591.
- glucose-6-phosphate + H2O → glucose + Pi in the endoplasmic reticulum. HMR_4521 (EC 3.1.3.9), encoded by G6PC3. PMID 12101013, 12485600, 1662952, 6291517, 6321405, 6935637.
- H+ + lipoamide + pyruvate → CO2 + S-acetyldihydrolipoamide in the mitochondria. HMR_6410 (EC 1.2.4.1), encoded by PDHA1 and PDHB. PMID 18032470, 2323578, 2748588.
- CoA + S-acetyldihydrolipoamide → acetyl-CoA + dihydrolipoamide in the mitochondria. HMR_6412 (EC 2.3.1.12), encoded by DLD and PDHA1 and DLAT and PDHB. PMID 12108679, 14741190.
- beta-D-glucose ⇌ glucose in the cytosol. HMR_7745 (EC 5.1.3.3), encoded by GALM.
- ATP + glucose → ADP + glucose-6-phosphate + H+ in the cytosol. HMR_4394 (EC 2.7.1.1, 2.7.1.2, 2.7.1.147), encoded by HKDC1 or HK1 or ADPGK or HK2. PMID 16906315, 7061426, 7150652, 8717435.
- ATP + beta-D-glucose → ADP + beta-D-glucose-6-phosphate + H+ in the cytosol. HMR_7746 (EC 2.7.1.1, 2.7.1.2), encoded by HKDC1 or HK1 or HK2.
- ADP + beta-D-glucose → AMP + beta-D-glucose-6-phosphate + H+ in the cytosol. HMR_7747 (EC 2.7.1.147), encoded by ADPGK.
- ethanol + H2O2 → acetaldehyde + 2 H2O in the peroxisome. HMR_8360 (EC 1.11.1.6), encoded by CAT.
- FAD [mitochondria] + sn-glycerol-3-phosphate [cytosol] → DHAP [cytosol] + FADH2 [mitochondria]. Glycerol-3-Phosphate Dehydrogenase (FAD), Mitochondrial (EC 1.1.99.5), encoded by GPD2. PMID 11385633, 8549872.
- DHAP + erythrose-4-phosphate → sedoheptulose-1,7-bisphosphate in the cytosol. HMR_4355 (EC 4.1.2.13), encoded by ALDOC or ALDOA or LOC112694756. PMID 10214945, 2198022, 4052378, 4084320, 6952783.

Genes: ADHFE1, PTGR3, ADH5, AKR1A1, ACSS2, ACSS3, ACSS1, LDHB, LDHA, UEVLD, ALDH3B1, ALDH1A3, ALDH3A2, ALDH2, ALDH1B1, ALDH9A1, ALDH7A1, PFKP, PFKL, PFKM, CFAP410, ALDOC, ALDOA, LOC112694756, PKM, TMEM54, HCN3, ENO1, ENO3, ENO2, PGAM1, BPGM, PGK1, MIA3, ACYP1, ACYP2, GAPDH, FBP1, GPI, TPI1, HKDC1, HK1, ADPGK, HK2, PGM1, PGM2, G6PC3, PDHA1, PDHB, DLD, DLAT, GALM, CAT, GPD2

Subsystem: Glycolysis / Gluconeogenesis